Fatty Acid Metabolism in an organism or community that the file does not name
Subsystem of NP_bin_27_pep (JianfengLiu1/Biohydrogen_GEMs_iMeta), a genome-scale metabolic model of an organism or community that the file does not name. It holds 5 reactions.
The model file names no subsystems; reactions are grouped by the subsystem or pathway that their identifiers have in BiGG, VMH, KEGG or MetaCyc, so a group may be only a fragment of its pathway.

1. Stearoyl CoA desaturase  n C180CoA   n C181CoA (DESAT18), EC 1.14.19.1
   H+ + Nicotinamide adenine dinucleotide phosphate - reduced + O2 + Stearoyl-CoA (n-C18:0CoA) => 2 H2O + Nicotinamide adenine dinucleotide phosphate + Octadecenoyl-CoA (n-C18:1CoA)  (cytosol)

2. FAD_11
   Coenzyme A + Flavin adenine dinucleotide oxidized + Nicotinamide adenine dinucleotide + Octanoyl-CoA (n-C8:0CoA) + 2 H+ => Acetyl-CoA + Flavin adenine dinucleotide reduced + Hexacosanoyl-CoA + Nicotinamide adenine dinucleotide - reduced  (cytosol)

3. FAD_12
   Coenzyme A + Flavin adenine dinucleotide oxidized + Hexacosanoyl-CoA + Nicotinamide adenine dinucleotide => Acetyl-CoA + Butanoyl-CoA + Flavin adenine dinucleotide reduced + Nicotinamide adenine dinucleotide - reduced + 2 H+  (cytosol)

4. FAD_13
   Butanoyl-CoA + Coenzyme A + Flavin adenine dinucleotide oxidized + 3 H2O + Nicotinamide adenine dinucleotide => 2 Acetyl-CoA + Flavin adenine dinucleotide reduced + 3 H+ + Nicotinamide adenine dinucleotide - reduced  (cytosol)

5. Fatty acid synthase  n C181 (FAS181)
   4 H+ + Hexadecanoate (n-C16:0) + Malonyl CoA + 3 Nicotinamide adenine dinucleotide phosphate - reduced + O2 => CO2 + Coenzyme A + 3 H2O + 3 Nicotinamide adenine dinucleotide phosphate + Octadecenoate (n-C18:1)  (cytosol)